One subsystem of EMBL GEMs Actinomyces oris T14V, a genome-scale metabolic model of Actinomyces oris T14V: 3 reactions and 7 genes.
The model file names no subsystems; reactions are grouped by the subsystem or pathway that their identifiers have in BiGG, VMH, KEGG or MetaCyc, so a group may be only a fragment of its pathway.

1. Fumarate reductase / succinate dehydrogenase (irreversible) (periplasmic, membrane potential dissipating)
   Menaquinone 8 [cytosol] + Succinate [cytosol] + 2 H+ [periplasm] => Fumarate [cytosol] + 2 H+ [cytosol] + Menaquinol 8 [cytosol]
   Genes: I6I08_RS08395 and WP_010614570.1 and WP_081093114.1

2. Inositol 2-dehydrogenase, EC 1.1.1.18
   Myo-Inositol + NAD+ => H+ + NADH + 2-Inosose  (cytosol)
   Genes: WP_060956613.1 or WP_060957449.1 or WP_081093079.1

3. Pyruvate,phosphate dikinase., EC 2.7.9.1
   ATP + Phosphate + Pyruvate => AMP + H+ + Phosphoenolpyruvate + Diphosphate  (cytosol)
   Genes: WP_060957345.1

Subsystem: Central Metabolism